itaconate biosynthesis I in Spirodela polyrhiza
Subsystem of Spirodela_polyrhiza_SEED_model (dengxiao01/model_contorl), a genome-scale metabolic model of Spirodela polyrhiza. It holds 3 reactions.
The model file names no subsystems; reactions are grouped by the subsystem or pathway that their identifiers have in BiGG, VMH, KEGG or MetaCyc, so a group may be only a fragment of its pathway.

1. CisAconEquiv
   cis-Aconitate [stroma_0] <=> cis-Aconitate [cytosol_0]
   Genes: unknown gene

2. CisAconEquiv
   cis-Aconitate [mitochondria_0] <=> cis-Aconitate [cytosol_0]
   Genes: unknown gene

3. CisAconEquiv
   cis-Aconitate [peroxisome_0] <=> cis-Aconitate [cytosol_0]
   Genes: unknown gene